Reactions with no subsystem in Zea mays (part 14 of 94)
Subsystem of v1 (niazchebuet/mazie_CH), a genome-scale metabolic model of Zea mays. It holds 2256 reactions and 3193 genes.

reaction | equation | compartment | EC | gene rule | PMID
MR00059[c] | ATP + Protein-Histidines ⇌ ADP + Protein-Phospho-L-Histidines |  Bundle sheath cytosol | - | LOC732762 or hk2 or LOC732762 or LOC732761 or LOC732762 or LOC541642 or LOC732762 or LOC541627 or LOC732762 or GRMZM5G889152 or LOC732762 or phyA1 or LOC732762 or LOC103654108 or LOC732762 or LOC100193682 or hk2 or LOC732761 or hk2 or LOC541642 or hk2 or LOC541627 or hk2 or GRMZM5G889152 or hk2 or phyA1 or hk2 or LOC103654108 or hk2 or LOC100193682 or LOC732761 or LOC541642 or LOC732761 or LOC541627 or LOC732761 or GRMZM5G889152 or LOC732761 or phyA1 or LOC732761 or LOC103654108 or LOC732761 or LOC100193682 or LOC541642 or LOC541627 or LOC541642 or GRMZM5G889152 or LOC541642 or phyA1 or LOC541642 or LOC103654108 or LOC541642 or LOC100193682 or LOC541627 or GRMZM5G889152 or LOC541627 or phyA1 or LOC541627 or LOC103654108 or LOC541627 or LOC100193682 or GRMZM5G889152 or phyA1 or GRMZM5G889152 or LOC103654108 or GRMZM5G889152 or LOC100193682 or phyA1 or LOC103654108 or phyA1 or LOC100193682 or LOC103654108 or LOC100193682 | -
MR00059[d] | ATP + Protein-Histidines ⇌ ADP + Protein-Phospho-L-Histidines |  Mesophyll cytosol | - | LOC732762 or hk2 or LOC732762 or LOC732761 or LOC732762 or LOC541642 or LOC732762 or LOC541627 or LOC732762 or GRMZM5G889152 or LOC732762 or phyA1 or LOC732762 or LOC103654108 or LOC732762 or LOC100193682 or hk2 or LOC732761 or hk2 or LOC541642 or hk2 or LOC541627 or hk2 or GRMZM5G889152 or hk2 or phyA1 or hk2 or LOC103654108 or hk2 or LOC100193682 or LOC732761 or LOC541642 or LOC732761 or LOC541627 or LOC732761 or GRMZM5G889152 or LOC732761 or phyA1 or LOC732761 or LOC103654108 or LOC732761 or LOC100193682 or LOC541642 or LOC541627 or LOC541642 or GRMZM5G889152 or LOC541642 or phyA1 or LOC541642 or LOC103654108 or LOC541642 or LOC100193682 or LOC541627 or GRMZM5G889152 or LOC541627 or phyA1 or LOC541627 or LOC103654108 or LOC541627 or LOC100193682 or GRMZM5G889152 or phyA1 or GRMZM5G889152 or LOC103654108 or GRMZM5G889152 or LOC100193682 or phyA1 or LOC103654108 or phyA1 or LOC100193682 or LOC103654108 or LOC100193682 | -
MR00060[c] | Protein-Histidines + Phospho-Enol-Pyruvate ⇌ Pyruvate + Protein-3-Phospho-L-Histidines |  Bundle sheath cytosol | - | LOC103639291 or LOC100192752 or LOC103639291 or GRMZM2G487136 or LOC103639291 or LOC103628089 or LOC103639291 or LOC100217013 or LOC103639291 or GRMZM2G058364 or LOC100192752 or GRMZM2G487136 or LOC100192752 or LOC103628089 or LOC100192752 or LOC100217013 or LOC100192752 or GRMZM2G058364 or GRMZM2G487136 or LOC103628089 or GRMZM2G487136 or LOC100217013 or GRMZM2G487136 or GRMZM2G058364 or LOC103628089 or LOC100217013 or LOC103628089 or GRMZM2G058364 or LOC100217013 or GRMZM2G058364 | -
MR00509[c] | Pyruvate + His ⇌ L-Alanine + Imidazol-5-Yl-Pyruvate |  Bundle sheath cytosol | - | LOC103634861 or LOC100272716 or LOC103634861 or LOC100193435 or LOC103634861 or LOC103649700 or LOC100272716 or LOC100193435 or LOC100272716 or LOC103649700 or LOC100193435 or LOC103649700 | -
MR00345[c] | L-Alanine + H+ + Pimeloyl-Acps ⇌ CO2 + Acp + 8-Amino-7-Oxononanoate |  Bundle sheath cytosol | - | LOC100191565 or LOC103638626 or LOC100191565 or GRMZM2G169200 or LOC100191565 or GRMZM5G891276 or LOC100191565 or LOC100281549 or LOC100191565 or LOC732780 or LOC100191565 or GRMZM2G372293 or LOC100191565 or GRMZM2G357734 or LOC100191565 or GRMZM2G370377 or LOC100191565 or LOC103652945 or LOC100191565 or LOC100285632 or LOC100191565 or GRMZM2G388155 or LOC100191565 or LOC100274124 or LOC100191565 or LOC103648713 or LOC100191565 or GRMZM2G060067 or LOC100191565 or LOC103646898 or LOC100191565 or LOC100282573 or LOC100191565 or LOC103633646 or LOC100191565 or GRMZM2G067257 or LOC103638626 or GRMZM2G169200 or LOC103638626 or GRMZM5G891276 or LOC103638626 or LOC100281549 or LOC103638626 or LOC732780 or LOC103638626 or GRMZM2G372293 or LOC103638626 or GRMZM2G357734 or LOC103638626 or GRMZM2G370377 or LOC103638626 or LOC103652945 or LOC103638626 or LOC100285632 or LOC103638626 or GRMZM2G388155 or LOC103638626 or LOC100274124 or LOC103638626 or LOC103648713 or LOC103638626 or GRMZM2G060067 or LOC103638626 or LOC103646898 or LOC103638626 or LOC100282573 or LOC103638626 or LOC103633646 or LOC103638626 or GRMZM2G067257 or GRMZM2G169200 or GRMZM5G891276 or GRMZM2G169200 or LOC100281549 or GRMZM2G169200 or LOC732780 or GRMZM2G169200 or GRMZM2G372293 or GRMZM2G169200 or GRMZM2G357734 or GRMZM2G169200 or GRMZM2G370377 or GRMZM2G169200 or LOC103652945 or GRMZM2G169200 or LOC100285632 or GRMZM2G169200 or GRMZM2G388155 or GRMZM2G169200 or LOC100274124 or GRMZM2G169200 or LOC103648713 or GRMZM2G169200 or GRMZM2G060067 or GRMZM2G169200 or LOC103646898 or GRMZM2G169200 or LOC100282573 or GRMZM2G169200 or LOC103633646 or GRMZM2G169200 or GRMZM2G067257 or GRMZM5G891276 or LOC100281549 or GRMZM5G891276 or LOC732780 or GRMZM5G891276 or GRMZM2G372293 or GRMZM5G891276 or GRMZM2G357734 or GRMZM5G891276 or GRMZM2G370377 or GRMZM5G891276 or LOC103652945 or GRMZM5G891276 or LOC100285632 or GRMZM5G891276 or GRMZM2G388155 or GRMZM5G891276 or LOC100274124 or GRMZM5G891276 or LOC103648713 or GRMZM5G891276 or GRMZM2G060067 or GRMZM5G891276 or LOC103646898 or GRMZM5G891276 or LOC100282573 or GRMZM5G891276 or LOC103633646 or GRMZM5G891276 or GRMZM2G067257 or LOC100281549 or LOC732780 or LOC100281549 or GRMZM2G372293 or LOC100281549 or GRMZM2G357734 or LOC100281549 or GRMZM2G370377 or LOC100281549 or LOC103652945 or LOC100281549 or LOC100285632 or LOC100281549 or GRMZM2G388155 or LOC100281549 or LOC100274124 or LOC100281549 or LOC103648713 or LOC100281549 or GRMZM2G060067 or LOC100281549 or LOC103646898 or LOC100281549 or LOC100282573 or LOC100281549 or LOC103633646 or LOC100281549 or GRMZM2G067257 or LOC732780 or GRMZM2G372293 or LOC732780 or GRMZM2G357734 or LOC732780 or GRMZM2G370377 or LOC732780 or LOC103652945 or LOC732780 or LOC100285632 or LOC732780 or GRMZM2G388155 or LOC732780 or LOC100274124 or LOC732780 or LOC103648713 or LOC732780 or GRMZM2G060067 or LOC732780 or LOC103646898 or LOC732780 or LOC100282573 or LOC732780 or LOC103633646 or LOC732780 or GRMZM2G067257 or GRMZM2G372293 or GRMZM2G357734 or GRMZM2G372293 or GRMZM2G370377 or GRMZM2G372293 or LOC103652945 or GRMZM2G372293 or LOC100285632 or GRMZM2G372293 or GRMZM2G388155 or GRMZM2G372293 or LOC100274124 or GRMZM2G372293 or LOC103648713 or GRMZM2G372293 or GRMZM2G060067 or GRMZM2G372293 or LOC103646898 or GRMZM2G372293 or LOC100282573 or GRMZM2G372293 or LOC103633646 or GRMZM2G372293 or GRMZM2G067257 or GRMZM2G357734 or GRMZM2G370377 or GRMZM2G357734 or LOC103652945 or GRMZM2G357734 or LOC100285632 or GRMZM2G357734 or GRMZM2G388155 or GRMZM2G357734 or LOC100274124 or GRMZM2G357734 or LOC103648713 or GRMZM2G357734 or GRMZM2G060067 or GRMZM2G357734 or LOC103646898 or GRMZM2G357734 or LOC100282573 or GRMZM2G357734 or LOC103633646 or GRMZM2G357734 or GRMZM2G067257 or GRMZM2G370377 or LOC103652945 or GRMZM2G370377 or LOC100285632 or GRMZM2G370377 or GRMZM2G388155 or GRMZM2G370377 or LOC100274124 or GRMZM2G370377 or LOC103648713 or GRMZM2G370377 or GRMZM2G060067 or GRMZM2G370377 or LOC103646898 or GRMZM2G370377 or LOC100282573 or GRMZM2G370377 or LOC103633646 or GRMZM2G370377 or GRMZM2G067257 or LOC103652945 or LOC100285632 or LOC103652945 or GRMZM2G388155 or LOC103652945 or LOC100274124 or LOC103652945 or LOC103648713 or LOC103652945 or GRMZM2G060067 or LOC103652945 or LOC103646898 or LOC103652945 or LOC100282573 or LOC103652945 or LOC103633646 or LOC103652945 or GRMZM2G067257 or LOC100285632 or GRMZM2G388155 or LOC100285632 or LOC100274124 or LOC100285632 or LOC103648713 or LOC100285632 or GRMZM2G060067 or LOC100285632 or LOC103646898 or LOC100285632 or LOC100282573 or LOC100285632 or LOC103633646 or LOC100285632 or GRMZM2G067257 or GRMZM2G388155 or LOC100274124 or GRMZM2G388155 or LOC103648713 or GRMZM2G388155 or GRMZM2G060067 or GRMZM2G388155 or LOC103646898 or GRMZM2G388155 or LOC100282573 or GRMZM2G388155 or LOC103633646 or GRMZM2G388155 or GRMZM2G067257 or LOC100274124 or LOC103648713 or LOC100274124 or GRMZM2G060067 or LOC100274124 or LOC103646898 or LOC100274124 or LOC100282573 or LOC100274124 or LOC103633646 or LOC100274124 or GRMZM2G067257 or LOC103648713 or GRMZM2G060067 or LOC103648713 or LOC103646898 or LOC103648713 or LOC100282573 or LOC103648713 or LOC103633646 or LOC103648713 or GRMZM2G067257 or GRMZM2G060067 or LOC103646898 or GRMZM2G060067 or LOC100282573 or GRMZM2G060067 or LOC103633646 or GRMZM2G060067 or GRMZM2G067257 or LOC103646898 or LOC100282573 or LOC103646898 or LOC103633646 or LOC103646898 or GRMZM2G067257 or LOC100282573 or LOC103633646 or LOC100282573 or GRMZM2G067257 or LOC103633646 or GRMZM2G067257 | -
MR00271[c] | Malonyl-[Acyl-Carrier Protein] + Cis-Delta5-Dodecenoyl-Acps ⇌ CO2 + Acp + 3-Oxo-Cis-D7-Tetradecenoyl-Acps |  Bundle sheath cytosol | - | LOC100280787 or LOC100279707 or LOC100280787 or LOC103638222 or LOC100280787 or LOC542018 or LOC100280787 or GRMZM2G111677 or LOC100280787 or LOC100286138 or LOC100280787 or LOC100286138 or LOC100280787 or LOC100383498 or LOC100280787 or LOC100285592 or LOC100280787 or AC233893.1_FGP003 or LOC100280787 or LOC103640425 or LOC100280787 or LOC100501899 or LOC100280787 or LOC100191621 or LOC100280787 or LOC100283134 or LOC100280787 or LOC100280304 or LOC100280787 or LOC100279917 or LOC100280787 or LOC100382314 or LOC100280787 or LOC100382638 or LOC100280787 or LOC103630762 or LOC100280787 or LOC100192519 or LOC100280787 or LOC100274137 or LOC100280787 or LOC100285225 or LOC100280787 or LOC100501504 or LOC100280787 or LOC100191738 or LOC100280787 or LOC100272813 or LOC100280787 or LOC100283095 or LOC100280787 or LOC100280714 or LOC100280787 or LOC100193451 or LOC100280787 or LOC100283031 or LOC100280787 or LOC100191595 or LOC100280787 or LOC103633519 or LOC100280787 or LOC100281769 or LOC100280787 or LOC100286157 or LOC100280787 or LOC100284244 or LOC100280787 or LOC100281789 or LOC100279707 or LOC103638222 or LOC100279707 or LOC542018 or LOC100279707 or GRMZM2G111677 or LOC100279707 or LOC100286138 or LOC100279707 or LOC100286138 or LOC100279707 or LOC100383498 or LOC100279707 or LOC100285592 or LOC100279707 or AC233893.1_FGP003 or LOC100279707 or LOC103640425 or LOC100279707 or LOC100501899 or LOC100279707 or LOC100191621 or LOC100279707 or LOC100283134 or LOC100279707 or LOC100280304 or LOC100279707 or LOC100279917 or LOC100279707 or LOC100382314 or LOC100279707 or LOC100382638 or LOC100279707 or LOC103630762 or LOC100279707 or LOC100192519 or LOC100279707 or LOC100274137 or LOC100279707 or LOC100285225 or LOC100279707 or LOC100501504 or LOC100279707 or LOC100191738 or LOC100279707 or LOC100272813 or LOC100279707 or LOC100283095 or LOC100279707 or LOC100280714 or LOC100279707 or LOC100193451 or LOC100279707 or LOC100283031 or LOC100279707 or LOC100191595 or LOC100279707 or LOC103633519 or LOC100279707 or LOC100281769 or LOC100279707 or LOC100286157 or LOC100279707 or LOC100284244 or LOC100279707 or LOC100281789 or LOC103638222 or LOC542018 or LOC103638222 or GRMZM2G111677 or LOC103638222 or LOC100286138 or LOC103638222 or LOC100286138 or LOC103638222 or LOC100383498 or LOC103638222 or LOC100285592 or LOC103638222 or AC233893.1_FGP003 or LOC103638222 or LOC103640425 or LOC103638222 or LOC100501899 or LOC103638222 or LOC100191621 or LOC103638222 or LOC100283134 or LOC103638222 or LOC100280304 or LOC103638222 or LOC100279917 or LOC103638222 or LOC100382314 or LOC103638222 or LOC100382638 or LOC103638222 or LOC103630762 or LOC103638222 or LOC100192519 or LOC103638222 or LOC100274137 or LOC103638222 or LOC100285225 or LOC103638222 or LOC100501504 or LOC103638222 or LOC100191738 or LOC103638222 or LOC100272813 or LOC103638222 or LOC100283095 or LOC103638222 or LOC100280714 or LOC103638222 or LOC100193451 or LOC103638222 or LOC100283031 or LOC103638222 or LOC100191595 or LOC103638222 or LOC103633519 or LOC103638222 or LOC100281769 or LOC103638222 or LOC100286157 or LOC103638222 or LOC100284244 or LOC103638222 or LOC100281789 or LOC542018 or GRMZM2G111677 or LOC542018 or LOC100286138 or LOC542018 or LOC100286138 or LOC542018 or LOC100383498 or LOC542018 or LOC100285592 or LOC542018 or AC233893.1_FGP003 or LOC542018 or LOC103640425 or LOC542018 or LOC100501899 or LOC542018 or LOC100191621 or LOC542018 or LOC100283134 or LOC542018 or LOC100280304 or LOC542018 or LOC100279917 or LOC542018 or LOC100382314 or LOC542018 or LOC100382638 or LOC542018 or LOC103630762 or LOC542018 or LOC100192519 or LOC542018 or LOC100274137 or LOC542018 or LOC100285225 or LOC542018 or LOC100501504 or LOC542018 or LOC100191738 or LOC542018 or LOC100272813 or LOC542018 or LOC100283095 or LOC542018 or LOC100280714 or LOC542018 or LOC100193451 or LOC542018 or LOC100283031 or LOC542018 or LOC100191595 or LOC542018 or LOC103633519 or LOC542018 or LOC100281769 or LOC542018 or LOC100286157 or LOC542018 or LOC100284244 or LOC542018 or LOC100281789 or GRMZM2G111677 or LOC100286138 or GRMZM2G111677 or LOC100286138 or GRMZM2G111677 or LOC100383498 or GRMZM2G111677 or LOC100285592 or GRMZM2G111677 or AC233893.1_FGP003 or GRMZM2G111677 or LOC103640425 or GRMZM2G111677 or LOC100501899 or GRMZM2G111677 or LOC100191621 or GRMZM2G111677 or LOC100283134 or GRMZM2G111677 or LOC100280304 or GRMZM2G111677 or LOC100279917 or GRMZM2G111677 or LOC100382314 or GRMZM2G111677 or LOC100382638 or GRMZM2G111677 or LOC103630762 or GRMZM2G111677 or LOC100192519 or GRMZM2G111677 or LOC100274137 or GRMZM2G111677 or LOC100285225 or GRMZM2G111677 or LOC100501504 or GRMZM2G111677 or LOC100191738 or GRMZM2G111677 or LOC100272813 or GRMZM2G111677 or LOC100283095 or GRMZM2G111677 or LOC100280714 or GRMZM2G111677 or LOC100193451 or GRMZM2G111677 or LOC100283031 or GRMZM2G111677 or LOC100191595 or GRMZM2G111677 or LOC103633519 or GRMZM2G111677 or LOC100281769 or GRMZM2G111677 or LOC100286157 or GRMZM2G111677 or LOC100284244 or GRMZM2G111677 or LOC100281789 or LOC100286138 or LOC100286138 or LOC100286138 or LOC100383498 or LOC100286138 or LOC100285592 or LOC100286138 or AC233893.1_FGP003 or LOC100286138 or LOC103640425 or LOC100286138 or LOC100501899 or LOC100286138 or LOC100191621 or LOC100286138 or LOC100283134 or LOC100286138 or LOC100280304 or LOC100286138 or LOC100279917 or LOC100286138 or LOC100382314 or LOC100286138 or LOC100382638 or LOC100286138 or LOC103630762 or LOC100286138 or LOC100192519 or LOC100286138 or LOC100274137 or LOC100286138 or LOC100285225 or LOC100286138 or LOC100501504 or LOC100286138 or LOC100191738 or LOC100286138 or LOC100272813 or LOC100286138 or LOC100283095 or LOC100286138 or LOC100280714 or LOC100286138 or LOC100193451 or LOC100286138 or LOC100283031 or LOC100286138 or LOC100191595 or LOC100286138 or LOC103633519 or LOC100286138 or LOC100281769 or LOC100286138 or LOC100286157 or LOC100286138 or LOC100284244 or LOC100286138 or LOC100281789 or LOC100286138 or LOC100383498 or LOC100286138 or LOC100285592 or LOC100286138 or AC233893.1_FGP003 or LOC100286138 or LOC103640425 or LOC100286138 or LOC100501899 or LOC100286138 or LOC100191621 or LOC100286138 or LOC100283134 or LOC100286138 or LOC100280304 or LOC100286138 or LOC100279917 or LOC100286138 or LOC100382314 or LOC100286138 or LOC100382638 or LOC100286138 or LOC103630762 or LOC100286138 or LOC100192519 or LOC100286138 or LOC100274137 or LOC100286138 or LOC100285225 or LOC100286138 or LOC100501504 or LOC100286138 or LOC100191738 or LOC100286138 or LOC100272813 or LOC100286138 or LOC100283095 or LOC100286138 or LOC100280714 or LOC100286138 or LOC100193451 or LOC100286138 or LOC100283031 or LOC100286138 or LOC100191595 or LOC100286138 or LOC103633519 or LOC100286138 or LOC100281769 or LOC100286138 or LOC100286157 or LOC100286138 or LOC100284244 or LOC100286138 or LOC100281789 or LOC100383498 or LOC100285592 or LOC100383498 or AC233893.1_FGP003 or LOC100383498 or LOC103640425 or LOC100383498 or LOC100501899 or LOC100383498 or LOC100191621 or LOC100383498 or LOC100283134 or LOC100383498 or LOC100280304 or LOC100383498 or LOC100279917 or LOC100383498 or LOC100382314 or LOC100383498 or LOC100382638 or LOC100383498 or LOC103630762 or LOC100383498 or LOC100192519 or LOC100383498 or LOC100274137 or LOC100383498 or LOC100285225 or LOC100383498 or LOC100501504 or LOC100383498 or LOC100191738 or LOC100383498 or LOC100272813 or LOC100383498 or LOC100283095 or LOC100383498 or LOC100280714 or LOC100383498 or LOC100193451 or LOC100383498 or LOC100283031 or LOC100383498 or LOC100191595 or LOC100383498 or LOC103633519 or LOC100383498 or LOC100281769 or LOC100383498 or LOC100286157 or LOC100383498 or LOC100284244 or LOC100383498 or LOC100281789 or LOC100285592 or AC233893.1_FGP003 or LOC100285592 or LOC103640425 or LOC100285592 or LOC100501899 or LOC100285592 or LOC100191621 or LOC100285592 or LOC100283134 or LOC100285592 or LOC100280304 or LOC100285592 or LOC100279917 or LOC100285592 or LOC100382314 or LOC100285592 or LOC100382638 or LOC100285592 or LOC103630762 or LOC100285592 or LOC100192519 or LOC100285592 or LOC100274137 or LOC100285592 or LOC100285225 or LOC100285592 or LOC100501504 or LOC100285592 or LOC100191738 or LOC100285592 or LOC100272813 or LOC100285592 or LOC100283095 or LOC100285592 or LOC100280714 or LOC100285592 or LOC100193451 or LOC100285592 or LOC100283031 or LOC100285592 or LOC100191595 or LOC100285592 or LOC103633519 or LOC100285592 or LOC100281769 or LOC100285592 or LOC100286157 or LOC100285592 or LOC100284244 or LOC100285592 or LOC100281789 or AC233893.1_FGP003 or LOC103640425 or AC233893.1_FGP003 or LOC100501899 or AC233893.1_FGP003 or LOC100191621 or AC233893.1_FGP003 or LOC100283134 or AC233893.1_FGP003 or LOC100280304 or AC233893.1_FGP003 or LOC100279917 or AC233893.1_FGP003 or LOC100382314 or AC233893.1_FGP003 or LOC100382638 or AC233893.1_FGP003 or LOC103630762 or AC233893.1_FGP003 or LOC100192519 or AC233893.1_FGP003 or LOC100274137 or AC233893.1_FGP003 or LOC100285225 or AC233893.1_FGP003 or LOC100501504 or AC233893.1_FGP003 or LOC100191738 or AC233893.1_FGP003 or LOC100272813 or AC233893.1_FGP003 or LOC100283095 or AC233893.1_FGP003 or LOC100280714 or AC233893.1_FGP003 or LOC100193451 or AC233893.1_FGP003 or LOC100283031 or AC233893.1_FGP003 or LOC100191595 or AC233893.1_FGP003 or LOC103633519 or AC233893.1_FGP003 or LOC100281769 or AC233893.1_FGP003 or LOC100286157 or AC233893.1_FGP003 or LOC100284244 or AC233893.1_FGP003 or LOC100281789 or LOC103640425 or LOC100501899 or LOC103640425 or LOC100191621 or LOC103640425 or LOC100283134 or LOC103640425 or LOC100280304 or LOC103640425 or LOC100279917 or LOC103640425 or LOC100382314 or LOC103640425 or LOC100382638 or LOC103640425 or LOC103630762 or LOC103640425 or LOC100192519 or LOC103640425 or LOC100274137 or LOC103640425 or LOC100285225 or LOC103640425 or LOC100501504 or LOC103640425 or LOC100191738 or LOC103640425 or LOC100272813 or LOC103640425 or LOC100283095 or LOC103640425 or LOC100280714 or LOC103640425 or LOC100193451 or LOC103640425 or LOC100283031 or LOC103640425 or LOC100191595 or LOC103640425 or LOC103633519 or LOC103640425 or LOC100281769 or LOC103640425 or LOC100286157 or LOC103640425 or LOC100284244 or LOC103640425 or LOC100281789 or LOC100501899 or LOC100191621 or LOC100501899 or LOC100283134 or LOC100501899 or LOC100280304 or LOC100501899 or LOC100279917 or LOC100501899 or LOC100382314 or LOC100501899 or LOC100382638 or LOC100501899 or LOC103630762 or LOC100501899 or LOC100192519 or LOC100501899 or LOC100274137 or LOC100501899 or LOC100285225 or LOC100501899 or LOC100501504 or LOC100501899 or LOC100191738 or LOC100501899 or LOC100272813 or LOC100501899 or LOC100283095 or LOC100501899 or LOC100280714 or LOC100501899 or LOC100193451 or LOC100501899 or LOC100283031 or LOC100501899 or LOC100191595 or LOC100501899 or LOC103633519 or LOC100501899 or LOC100281769 or LOC100501899 or LOC100286157 or LOC100501899 or LOC100284244 or LOC100501899 or LOC100281789 or LOC100191621 or LOC100283134 or LOC100191621 or LOC100280304 or LOC100191621 or LOC100279917 or LOC100191621 or LOC100382314 or LOC100191621 or LOC100382638 or LOC100191621 or LOC103630762 or LOC100191621 or LOC100192519 or LOC100191621 or LOC100274137 or LOC100191621 or LOC100285225 or LOC100191621 or LOC100501504 or LOC100191621 or LOC100191738 or LOC100191621 or LOC100272813 or LOC100191621 or LOC100283095 or LOC100191621 or LOC100280714 or LOC100191621 or LOC100193451 or LOC100191621 or LOC100283031 or LOC100191621 or LOC100191595 or LOC100191621 or LOC103633519 or LOC100191621 or LOC100281769 or LOC100191621 or LOC100286157 or LOC100191621 or LOC100284244 or LOC100191621 or LOC100281789 or LOC100283134 or LOC100280304 or LOC100283134 or LOC100279917 or LOC100283134 or LOC100382314 or LOC100283134 or LOC100382638 or LOC100283134 or LOC103630762 or LOC100283134 or LOC100192519 or LOC100283134 or LOC100274137 or LOC100283134 or LOC100285225 or LOC100283134 or LOC100501504 or LOC100283134 or LOC100191738 or LOC100283134 or LOC100272813 or LOC100283134 or LOC100283095 or LOC100283134 or LOC100280714 or LOC100283134 or LOC100193451 or LOC100283134 or LOC100283031 or LOC100283134 or LOC100191595 or LOC100283134 or LOC103633519 or LOC100283134 or LOC100281769 or LOC100283134 or LOC100286157 or LOC100283134 or LOC100284244 or LOC100283134 or LOC100281789 or LOC100280304 or LOC100279917 or LOC100280304 or LOC100382314 or LOC100280304 or LOC100382638 or LOC100280304 or LOC103630762 or LOC100280304 or LOC100192519 or LOC100280304 or LOC100274137 or LOC100280304 or LOC100285225 or LOC100280304 or LOC100501504 or LOC100280304 or LOC100191738 or LOC100280304 or LOC100272813 or LOC100280304 or LOC100283095 or LOC100280304 or LOC100280714 or LOC100280304 or LOC100193451 or LOC100280304 or LOC100283031 or LOC100280304 or LOC100191595 or LOC100280304 or LOC103633519 or LOC100280304 or LOC100281769 or LOC100280304 or LOC100286157 or LOC100280304 or LOC100284244 or LOC100280304 or LOC100281789 or LOC100279917 or LOC100382314 or LOC100279917 or LOC100382638 or LOC100279917 or LOC103630762 or LOC100279917 or LOC100192519 or LOC100279917 or LOC100274137 or LOC100279917 or LOC100285225 or LOC100279917 or LOC100501504 or LOC100279917 or LOC100191738 or LOC100279917 or LOC100272813 or LOC100279917 or LOC100283095 or LOC100279917 or LOC100280714 or LOC100279917 or LOC100193451 or LOC100279917 or LOC100283031 or LOC100279917 or LOC100191595 or LOC100279917 or LOC103633519 or LOC100279917 or LOC100281769 or LOC100279917 or LOC100286157 or LOC100279917 or LOC100284244 or LOC100279917 or LOC100281789 or LOC100382314 or LOC100382638 or LOC100382314 or LOC103630762 or LOC100382314 or LOC100192519 or LOC100382314 or LOC100274137 or LOC100382314 or LOC100285225 or LOC100382314 or LOC100501504 or LOC100382314 or LOC100191738 or LOC100382314 or LOC100272813 or LOC100382314 or LOC100283095 or LOC100382314 or LOC100280714 or LOC100382314 or LOC100193451 or LOC100382314 or LOC100283031 or LOC100382314 or LOC100191595 or LOC100382314 or LOC103633519 or LOC100382314 or LOC100281769 or LOC100382314 or LOC100286157 or LOC100382314 or LOC100284244 or LOC100382314 or LOC100281789 or LOC100382638 or LOC103630762 or LOC100382638 or LOC100192519 or LOC100382638 or LOC100274137 or LOC100382638 or LOC100285225 or LOC100382638 or LOC100501504 or LOC100382638 or LOC100191738 or LOC100382638 or LOC100272813 or LOC100382638 or LOC100283095 or LOC100382638 or LOC100280714 or LOC100382638 or LOC100193451 or LOC100382638 or LOC100283031 or LOC100382638 or LOC100191595 or LOC100382638 or LOC103633519 or LOC100382638 or LOC100281769 or LOC100382638 or LOC100286157 or LOC100382638 or LOC100284244 or LOC100382638 or LOC100281789 or LOC103630762 or LOC100192519 or LOC103630762 or LOC100274137 or LOC103630762 or LOC100285225 or LOC103630762 or LOC100501504 or LOC103630762 or LOC100191738 or LOC103630762 or LOC100272813 or LOC103630762 or LOC100283095 or LOC103630762 or LOC100280714 or LOC103630762 or LOC100193451 or LOC103630762 or LOC100283031 or LOC103630762 or LOC100191595 or LOC103630762 or LOC103633519 or LOC103630762 or LOC100281769 or LOC103630762 or LOC100286157 or LOC103630762 or LOC100284244 or LOC103630762 or LOC100281789 or LOC100192519 or LOC100274137 or LOC100192519 or LOC100285225 or LOC100192519 or LOC100501504 or LOC100192519 or LOC100191738 or LOC100192519 or LOC100272813 or LOC100192519 or LOC100283095 or LOC100192519 or LOC100280714 or LOC100192519 or LOC100193451 or LOC100192519 or LOC100283031 or LOC100192519 or LOC100191595 or LOC100192519 or LOC103633519 or LOC100192519 or LOC100281769 or LOC100192519 or LOC100286157 or LOC100192519 or LOC100284244 or LOC100192519 or LOC100281789 or LOC100274137 or LOC100285225 or LOC100274137 or LOC100501504 or LOC100274137 or LOC100191738 or LOC100274137 or LOC100272813 or LOC100274137 or LOC100283095 or LOC100274137 or LOC100280714 or LOC100274137 or LOC100193451 or LOC100274137 or LOC100283031 or LOC100274137 or LOC100191595 or LOC100274137 or LOC103633519 or LOC100274137 or LOC100281769 or LOC100274137 or LOC100286157 or LOC100274137 or LOC100284244 or LOC100274137 or LOC100281789 or LOC100285225 or LOC100501504 or LOC100285225 or LOC100191738 or LOC100285225 or LOC100272813 or LOC100285225 or LOC100283095 or LOC100285225 or LOC100280714 or LOC100285225 or LOC100193451 or LOC100285225 or LOC100283031 or LOC100285225 or LOC100191595 or LOC100285225 or LOC103633519 or LOC100285225 or LOC100281769 or LOC100285225 or LOC100286157 or LOC100285225 or LOC100284244 or LOC100285225 or LOC100281789 or LOC100501504 or LOC100191738 or LOC100501504 or LOC100272813 or LOC100501504 or LOC100283095 or LOC100501504 or LOC100280714 or LOC100501504 or LOC100193451 or LOC100501504 or LOC100283031 or LOC100501504 or LOC100191595 or LOC100501504 or LOC103633519 or LOC100501504 or LOC100281769 or LOC100501504 or LOC100286157 or LOC100501504 or LOC100284244 or LOC100501504 or LOC100281789 or LOC100191738 or LOC100272813 or LOC100191738 or LOC100283095 or LOC100191738 or LOC100280714 or LOC100191738 or LOC100193451 or LOC100191738 or LOC100283031 or LOC100191738 or LOC100191595 or LOC100191738 or LOC103633519 or LOC100191738 or LOC100281769 or LOC100191738 or LOC100286157 or LOC100191738 or LOC100284244 or LOC100191738 or LOC100281789 or LOC100272813 or LOC100283095 or LOC100272813 or LOC100280714 or LOC100272813 or LOC100193451 or LOC100272813 or LOC100283031 or LOC100272813 or LOC100191595 or LOC100272813 or LOC103633519 or LOC100272813 or LOC100281769 or LOC100272813 or LOC100286157 or LOC100272813 or LOC100284244 or LOC100272813 or LOC100281789 or LOC100283095 or LOC100280714 or LOC100283095 or LOC100193451 or LOC100283095 or LOC100283031 or LOC100283095 or LOC100191595 or LOC100283095 or LOC103633519 or LOC100283095 or LOC100281769 or LOC100283095 or LOC100286157 or LOC100283095 or LOC100284244 or LOC100283095 or LOC100281789 or LOC100280714 or LOC100193451 or LOC100280714 or LOC100283031 or LOC100280714 or LOC100191595 or LOC100280714 or LOC103633519 or LOC100280714 or LOC100281769 or LOC100280714 or LOC100286157 or LOC100280714 or LOC100284244 or LOC100280714 or LOC100281789 or LOC100193451 or LOC100283031 or LOC100193451 or LOC100191595 or LOC100193451 or LOC103633519 or LOC100193451 or LOC100281769 or LOC100193451 or LOC100286157 or LOC100193451 or LOC100284244 or LOC100193451 or LOC100281789 or LOC100283031 or LOC100191595 or LOC100283031 or LOC103633519 or LOC100283031 or LOC100281769 or LOC100283031 or LOC100286157 or LOC100283031 or LOC100284244 or LOC100283031 or LOC100281789 or LOC100191595 or LOC103633519 or LOC100191595 or LOC100281769 or LOC100191595 or LOC100286157 or LOC100191595 or LOC100284244 or LOC100191595 or LOC100281789 or LOC103633519 or LOC100281769 or LOC103633519 or LOC100286157 or LOC103633519 or LOC100284244 or LOC103633519 or LOC100281789 or LOC100281769 or LOC100286157 or LOC100281769 or LOC100284244 or LOC100281769 or LOC100281789 or LOC100286157 or LOC100284244 or LOC100286157 or LOC100281789 or LOC100284244 or LOC100281789 | -
MR00274[c] | Malonyl-[Acyl-Carrier Protein] + Cis-Delta7-Tetradecenoyl-Acps ⇌ CO2 + Acp + 3-Oxo-Cis-D9-Hexadecenoyl-Acps |  Bundle sheath cytosol | - | LOC100280787 or LOC542018 or LOC100280787 or GRMZM2G111677 or LOC100280787 or LOC100285592 or LOC100280787 or LOC100501899 or LOC100280787 or LOC100191621 or LOC100280787 or LOC100283134 or LOC100280787 or LOC100279917 or LOC100280787 or LOC100192519 or LOC100280787 or LOC100283095 or LOC100280787 or LOC100280714 or LOC100280787 or LOC103633519 or LOC100280787 or LOC100281769 or LOC100280787 or LOC100286157 or LOC100280787 or LOC100284244 or LOC100280787 or LOC100281789 or LOC542018 or GRMZM2G111677 or LOC542018 or LOC100285592 or LOC542018 or LOC100501899 or LOC542018 or LOC100191621 or LOC542018 or LOC100283134 or LOC542018 or LOC100279917 or LOC542018 or LOC100192519 or LOC542018 or LOC100283095 or LOC542018 or LOC100280714 or LOC542018 or LOC103633519 or LOC542018 or LOC100281769 or LOC542018 or LOC100286157 or LOC542018 or LOC100284244 or LOC542018 or LOC100281789 or GRMZM2G111677 or LOC100285592 or GRMZM2G111677 or LOC100501899 or GRMZM2G111677 or LOC100191621 or GRMZM2G111677 or LOC100283134 or GRMZM2G111677 or LOC100279917 or GRMZM2G111677 or LOC100192519 or GRMZM2G111677 or LOC100283095 or GRMZM2G111677 or LOC100280714 or GRMZM2G111677 or LOC103633519 or GRMZM2G111677 or LOC100281769 or GRMZM2G111677 or LOC100286157 or GRMZM2G111677 or LOC100284244 or GRMZM2G111677 or LOC100281789 or LOC100285592 or LOC100501899 or LOC100285592 or LOC100191621 or LOC100285592 or LOC100283134 or LOC100285592 or LOC100279917 or LOC100285592 or LOC100192519 or LOC100285592 or LOC100283095 or LOC100285592 or LOC100280714 or LOC100285592 or LOC103633519 or LOC100285592 or LOC100281769 or LOC100285592 or LOC100286157 or LOC100285592 or LOC100284244 or LOC100285592 or LOC100281789 or LOC100501899 or LOC100191621 or LOC100501899 or LOC100283134 or LOC100501899 or LOC100279917 or LOC100501899 or LOC100192519 or LOC100501899 or LOC100283095 or LOC100501899 or LOC100280714 or LOC100501899 or LOC103633519 or LOC100501899 or LOC100281769 or LOC100501899 or LOC100286157 or LOC100501899 or LOC100284244 or LOC100501899 or LOC100281789 or LOC100191621 or LOC100283134 or LOC100191621 or LOC100279917 or LOC100191621 or LOC100192519 or LOC100191621 or LOC100283095 or LOC100191621 or LOC100280714 or LOC100191621 or LOC103633519 or LOC100191621 or LOC100281769 or LOC100191621 or LOC100286157 or LOC100191621 or LOC100284244 or LOC100191621 or LOC100281789 or LOC100283134 or LOC100279917 or LOC100283134 or LOC100192519 or LOC100283134 or LOC100283095 or LOC100283134 or LOC100280714 or LOC100283134 or LOC103633519 or LOC100283134 or LOC100281769 or LOC100283134 or LOC100286157 or LOC100283134 or LOC100284244 or LOC100283134 or LOC100281789 or LOC100279917 or LOC100192519 or LOC100279917 or LOC100283095 or LOC100279917 or LOC100280714 or LOC100279917 or LOC103633519 or LOC100279917 or LOC100281769 or LOC100279917 or LOC100286157 or LOC100279917 or LOC100284244 or LOC100279917 or LOC100281789 or LOC100192519 or LOC100283095 or LOC100192519 or LOC100280714 or LOC100192519 or LOC103633519 or LOC100192519 or LOC100281769 or LOC100192519 or LOC100286157 or LOC100192519 or LOC100284244 or LOC100192519 or LOC100281789 or LOC100283095 or LOC100280714 or LOC100283095 or LOC103633519 or LOC100283095 or LOC100281769 or LOC100283095 or LOC100286157 or LOC100283095 or LOC100284244 or LOC100283095 or LOC100281789 or LOC100280714 or LOC103633519 or LOC100280714 or LOC100281769 or LOC100280714 or LOC100286157 or LOC100280714 or LOC100284244 or LOC100280714 or LOC100281789 or LOC103633519 or LOC100281769 or LOC103633519 or LOC100286157 or LOC103633519 or LOC100284244 or LOC103633519 or LOC100281789 or LOC100281769 or LOC100286157 or LOC100281769 or LOC100284244 or LOC100281769 or LOC100281789 or LOC100286157 or LOC100284244 or LOC100286157 or LOC100281789 or LOC100284244 or LOC100281789 | -
MR00342[c] | Malonyl-[Acyl-Carrier Protein] + Glutaryl-Acp-Methyl-Esters ⇌ CO2 + Acp + 3-Ketopimeloyl-Acp-Methyl-Esters |  Bundle sheath cytosol | - | LOC100280787 or LOC542018 or LOC100280787 or GRMZM2G111677 or LOC100280787 or LOC100285592 or LOC100280787 or LOC100501899 or LOC100280787 or LOC100191621 or LOC100280787 or LOC100283134 or LOC100280787 or LOC100279917 or LOC100280787 or LOC100192519 or LOC100280787 or LOC100283095 or LOC100280787 or LOC100280714 or LOC100280787 or LOC103633519 or LOC100280787 or LOC100281769 or LOC100280787 or LOC100286157 or LOC100280787 or LOC100284244 or LOC100280787 or LOC100281789 or LOC542018 or GRMZM2G111677 or LOC542018 or LOC100285592 or LOC542018 or LOC100501899 or LOC542018 or LOC100191621 or LOC542018 or LOC100283134 or LOC542018 or LOC100279917 or LOC542018 or LOC100192519 or LOC542018 or LOC100283095 or LOC542018 or LOC100280714 or LOC542018 or LOC103633519 or LOC542018 or LOC100281769 or LOC542018 or LOC100286157 or LOC542018 or LOC100284244 or LOC542018 or LOC100281789 or GRMZM2G111677 or LOC100285592 or GRMZM2G111677 or LOC100501899 or GRMZM2G111677 or LOC100191621 or GRMZM2G111677 or LOC100283134 or GRMZM2G111677 or LOC100279917 or GRMZM2G111677 or LOC100192519 or GRMZM2G111677 or LOC100283095 or GRMZM2G111677 or LOC100280714 or GRMZM2G111677 or LOC103633519 or GRMZM2G111677 or LOC100281769 or GRMZM2G111677 or LOC100286157 or GRMZM2G111677 or LOC100284244 or GRMZM2G111677 or LOC100281789 or LOC100285592 or LOC100501899 or LOC100285592 or LOC100191621 or LOC100285592 or LOC100283134 or LOC100285592 or LOC100279917 or LOC100285592 or LOC100192519 or LOC100285592 or LOC100283095 or LOC100285592 or LOC100280714 or LOC100285592 or LOC103633519 or LOC100285592 or LOC100281769 or LOC100285592 or LOC100286157 or LOC100285592 or LOC100284244 or LOC100285592 or LOC100281789 or LOC100501899 or LOC100191621 or LOC100501899 or LOC100283134 or LOC100501899 or LOC100279917 or LOC100501899 or LOC100192519 or LOC100501899 or LOC100283095 or LOC100501899 or LOC100280714 or LOC100501899 or LOC103633519 or LOC100501899 or LOC100281769 or LOC100501899 or LOC100286157 or LOC100501899 or LOC100284244 or LOC100501899 or LOC100281789 or LOC100191621 or LOC100283134 or LOC100191621 or LOC100279917 or LOC100191621 or LOC100192519 or LOC100191621 or LOC100283095 or LOC100191621 or LOC100280714 or LOC100191621 or LOC103633519 or LOC100191621 or LOC100281769 or LOC100191621 or LOC100286157 or LOC100191621 or LOC100284244 or LOC100191621 or LOC100281789 or LOC100283134 or LOC100279917 or LOC100283134 or LOC100192519 or LOC100283134 or LOC100283095 or LOC100283134 or LOC100280714 or LOC100283134 or LOC103633519 or LOC100283134 or LOC100281769 or LOC100283134 or LOC100286157 or LOC100283134 or LOC100284244 or LOC100283134 or LOC100281789 or LOC100279917 or LOC100192519 or LOC100279917 or LOC100283095 or LOC100279917 or LOC100280714 or LOC100279917 or LOC103633519 or LOC100279917 or LOC100281769 or LOC100279917 or LOC100286157 or LOC100279917 or LOC100284244 or LOC100279917 or LOC100281789 or LOC100192519 or LOC100283095 or LOC100192519 or LOC100280714 or LOC100192519 or LOC103633519 or LOC100192519 or LOC100281769 or LOC100192519 or LOC100286157 or LOC100192519 or LOC100284244 or LOC100192519 or LOC100281789 or LOC100283095 or LOC100280714 or LOC100283095 or LOC103633519 or LOC100283095 or LOC100281769 or LOC100283095 or LOC100286157 or LOC100283095 or LOC100284244 or LOC100283095 or LOC100281789 or LOC100280714 or LOC103633519 or LOC100280714 or LOC100281769 or LOC100280714 or LOC100286157 or LOC100280714 or LOC100284244 or LOC100280714 or LOC100281789 or LOC103633519 or LOC100281769 or LOC103633519 or LOC100286157 or LOC103633519 or LOC100284244 or LOC103633519 or LOC100281789 or LOC100281769 or LOC100286157 or LOC100281769 or LOC100284244 or LOC100281769 or LOC100281789 or LOC100286157 or LOC100284244 or LOC100286157 or LOC100281789 or LOC100284244 or LOC100281789 | -
MR00361[c] | 3-Oxo-Decanoyl-Acps + 2-Aminobenzoyl-CoA ⇌ CO2 + CoA + Acp + 2-heptyl-4(1H)-quinolone |  Bundle sheath cytosol | - | - | -